# Vitamin B6 metabolism - Actinobacillus suis H91-0380
KEGG pathway asi00750
Organism: Actinobacillus suis H91-0380 (Prokaryotes > Bacteria > other Gammaproteobacteria > Actinobacillus)
The steps and any description are KEGG's general ones. This genome's genes are matched to them by orthology.
Class: Metabolism > Metabolism of cofactors and vitamins

## Reactions
* 2-Oxo-3-hydroxy-4-phosphobutanoate <=> O-Phospho-4-hydroxy-L-threonine. O-Phospho-4-hydroxy-L-threonine + 2-Oxoglutarate <=> 2-Oxo-3-hydroxy-4-phosphobutanoate + L-Glutamate (R05085, EC 2.6.1.52). Catalysed by phosphoserine aminotransferase: ASU2_03555.
* Pyridoxine phosphate => Pyridoxal phosphate. Pyridoxine phosphate + Oxygen <=> Hydrogen peroxide + Pyridoxal phosphate (R00278, EC 1.4.3.5). Catalysed by pyridoxamine 5'-phosphate oxidase: ASU2_11145.
* D-Ribose 5-phosphate + D-Glyceraldehyde 3-phosphate + L-Glutamine => Pyridoxal phosphate. D-Ribose 5-phosphate + D-Glyceraldehyde 3-phosphate + L-Glutamine <=> Pyridoxal phosphate + L-Glutamate + 3 H2O + Orthophosphate (R10089, EC 4.3.3.6). Catalysed by pyridoxal 5'-phosphate synthase pdxS subunit: ASU2_04225; pyridoxal 5'-phosphate synthase pdxT subunit: ASU2_04220.
* O-Phospho-4-hydroxy-L-threonine => 4-Hydroxy-L-threonine. O-Phospho-4-hydroxy-L-threonine + H2O <=> 4-Hydroxy-L-threonine + Orthophosphate (R05086, EC 4.2.3.1). Catalysed by threonine synthase: ASU2_08940.
* Pyridoxal => Pyridoxal phosphate. ATP + Pyridoxal <=> ADP + Pyridoxal phosphate (R00174, EC 2.7.1.35). Catalysed by pyridoxine kinase: ASU2_08680.
* Pyridoxal phosphate => Pyridoxal. Pyridoxal phosphate + H2O <=> Pyridoxal + Orthophosphate (R00173, EC 3.1.3.74). Catalysed by pyridoxal phosphatase: ASU2_03010; sugar-phosphatase / pyridoxal phosphatase: ASU2_05200.
* Pyridoxine <=> Pyridoxal. Pyridoxine + Oxygen <=> Pyridoxal + Hydrogen peroxide (R01711, EC 1.4.3.5). Catalysed by pyridoxamine 5'-phosphate oxidase: ASU2_11145.
* Pyridoxine => Pyridoxine phosphate. ATP + Pyridoxine <=> ADP + Pyridoxine phosphate (R01909, EC 2.7.1.35). Catalysed by pyridoxine kinase: ASU2_08680.
* Pyridoxine phosphate => Pyridoxine. Pyridoxine + Orthophosphate <=> Pyridoxine phosphate + H2O (R01911, EC 3.1.3.74). Catalysed by sugar-phosphatase / pyridoxal phosphatase: ASU2_05200.
* Pyridoxamine phosphate => Pyridoxal phosphate. Pyridoxamine phosphate + H2O + Oxygen <=> Pyridoxal phosphate + Ammonia + Hydrogen peroxide (R00277, EC 1.4.3.5). Catalysed by pyridoxamine 5'-phosphate oxidase: ASU2_11145.
* Pyridoxamine <=> Pyridoxal. Pyridoxamine + H2O + Oxygen <=> Pyridoxal + Ammonia + Hydrogen peroxide (R01710, EC 1.4.3.5). Catalysed by pyridoxamine 5'-phosphate oxidase: ASU2_11145.
* Pyridoxamine => Pyridoxamine phosphate. ATP + Pyridoxamine <=> ADP + Pyridoxamine phosphate (R02493, EC 2.7.1.35). Catalysed by pyridoxine kinase: ASU2_08680.

## Modules complete in this genome
* Pyridoxal phosphate biosynthesis, R5P + glyceraldehyde-3P + glutamine => pyridoxal-P (M00916)
